Pantothenate and CoA biosynthesis in Mesoplasma florum (strain ATCC 33453 / NBRC 100688 / NCTC 11704 / L1)
Subsystem of Path2Models BMID000000141045, a genome-scale metabolic model of Mesoplasma florum (strain ATCC 33453 / NBRC 100688 / NCTC 11704 / L1). It holds 6 reactions and 4 genes.
The model assigns no subsystems; reactions are grouped by the KEGG pathway of their KEGG reaction, so a group may be only a fragment of its pathway. Arrows are two-way because the pipeline did not curate directions.

1. ATP:dephospho-CoA 3'-phosphotransferase, EC 2.7.1.24
   H(+) + CoA + ADP ⇌ ATP + 3'-dephospho-CoA(2-)  (intracellular)
   Genes: coaE or MetaCyc_GHIB_302_MONOMER
   KEGG R00130

2. ATP:pantetheine-4'-phosphate adenylyltransferase, EC 2.7.7.3
   H(+) + ATP + D-pantetheine 4'-phosphate ⇌ diphosphate(3-) + 3'-dephospho-CoA(2-)  (intracellular)
   KEGG R03035

3. (R)-4'-Phosphopantothenate:L-cysteine ligase, EC 6.3.2.5
   (R)-4'-phosphopantothenate + L-cysteine zwitterion + CTP(3-) ⇌ H(+) + diphosphate(3-) + CMP + N-[(R)-4-phosphonatopantothenoyl]-L-cysteinate  (intracellular)
   KEGG R04231

4. N-[(R)-4'-Phosphopantothenoyl]-L-cysteine carboxy-lyase, EC 4.1.1.36
   H(+) + N-[(R)-4-phosphonatopantothenoyl]-L-cysteinate ⇌ CO(2) + D-pantetheine 4'-phosphate  (intracellular)
   KEGG R03269

5. [Acyl-carrier-protein] 4'-pantetheine-phosphohydrolase, EC 3.1.4.14
   H2O + holo-[acyl-carrier protein] ⇌ apo-[acyl-carrier protein] + D-pantetheine 4'-phosphate  (intracellular)
   KEGG R01623

6. CoA:apo-[acyl-carrier-protein] pantetheinephosphotransferase, EC 2.7.8.-, 2.7.8.7
   CoA + apo-[acyl-carrier protein] ⇌ adenosine 3',5'-bisphosphate + holo-[acyl-carrier protein]  (intracellular)
   Genes: MFL_RS02035 or MetaCyc_GHIB_405_MONOMER
   KEGG R01625